A KEGG organism pathway
Organism: Staphylococcus aureus subsp. aureus T0131 (MRSA) (Prokaryotes > Bacteria > Bacilli > Staphylococcus)
The steps and any description are KEGG's general ones. This genome's genes are matched to them by orthology.

Reaction sequence 1
Step 1: Pimeloyl-[acyl-carrier protein] => 8-Amino-7-oxononanoate. Pimeloyl-[acyl-carrier protein] + L-Alanine <=> 8-Amino-7-oxononanoate + Acyl-carrier protein + CO2 (R10124, EC 2.3.1.47). Catalysed by 8-amino-7-oxononanoate synthase: SAT0131_02619.
Step 2: New starting compound: Pimeloyl-CoA => 8-Amino-7-oxononanoate. Pimeloyl-CoA + L-Alanine <=> 8-Amino-7-oxononanoate + CoA + CO2 (R03210, EC 2.3.1.47). Catalysed by 8-amino-7-oxononanoate synthase: SAT0131_02619.
Step 3: 8-Amino-7-oxononanoate => 7,8-Diaminononanoate. S-Adenosyl-L-methionine + 8-Amino-7-oxononanoate <=> S-Adenosyl-4-methylthio-2-oxobutanoate + 7,8-Diaminononanoate (R03231, EC 2.6.1.62). Catalysed by adenosylmethionine---8-amino-7-oxononanoate aminotransferase: SAT0131_02621.
Step 4: 7,8-Diaminononanoate => Dethiobiotin. ATP + 7,8-Diaminononanoate + CO2 <=> ADP + Orthophosphate + Dethiobiotin (R03182, EC 6.3.3.3). Catalysed by dethiobiotin synthetase: SAT0131_02622.
Step 5: Dethiobiotin => Biotin. Dethiobiotin + Sulfur donor + 2 S-Adenosyl-L-methionine + 2 e- + 2 H+ <=> Biotin + 2 L-Methionine + 2 5'-Deoxyadenosine (R01078, EC 2.8.1.6). Catalysed by biotin synthase: SAT0131_02620.

Reaction sequence 2 (genes listed for only part of it)
Step 1: Malonyl-[acyl-carrier protein] => Malonyl-[acp] methyl ester. Reaction R09543. No gene is listed for this step.
Step 2: Malonyl-[acp] methyl ester => 3-Ketoglutaryl-[acp] methyl ester. Malonyl-[acp] methyl ester + Malonyl-[acyl-carrier protein] <=> 3-Ketoglutaryl-[acp] methyl ester + CO2 + Acyl-carrier protein (R10115, EC 2.3.1.179). Catalysed by 3-oxoacyl-[acyl-carrier-protein] synthase II: SAT0131_01017.
Step 3: 3-Ketoglutaryl-[acp] methyl ester => 3-Hydroxyglutaryl-[acp] methyl ester. 3-Ketoglutaryl-[acp] methyl ester + NADPH + H+ <=> 3-Hydroxyglutaryl-[acp] methyl ester + NADP+ (R10116, EC 1.1.1.100). Catalysed by 3-oxoacyl-[acyl-carrier protein] reductase: SAT0131_01281, SAT0131_01336.
Step 4: 3-Hydroxyglutaryl-[acp] methyl ester => Enoylglutaryl-[acp] methyl ester. 3-Hydroxyglutaryl-[acp] methyl ester <=> Enoylglutaryl-[acp] methyl ester + H2O (R10117, EC 4.2.1.59). Catalysed by 3-hydroxyacyl-[acyl-carrier-protein] dehydratase: SAT0131_02259.
Step 5: Enoylglutaryl-[acp] methyl ester => Glutaryl-[acp] methyl ester. Reaction R10118. No gene is listed for this step.
Step 6: Glutaryl-[acp] methyl ester => 3-Ketopimeloyl-[acp] methyl ester. Glutaryl-[acp] methyl ester + Malonyl-[acyl-carrier protein] <=> 3-Ketopimeloyl-[acp] methyl ester + CO2 + Acyl-carrier protein (R10119, EC 2.3.1.179). Catalysed by 3-oxoacyl-[acyl-carrier-protein] synthase II: SAT0131_01017.
Step 7: 3-Ketopimeloyl-[acp] methyl ester => 3-Hydroxypimeloyl-[acp] methyl ester. 3-Ketopimeloyl-[acp] methyl ester + NADPH + H+ <=> 3-Hydroxypimeloyl-[acp] methyl ester + NADP+ (R10120, EC 1.1.1.100). Catalysed by 3-oxoacyl-[acyl-carrier protein] reductase: SAT0131_01281, SAT0131_01336.
Step 8: 3-Hydroxypimeloyl-[acp] methyl ester => Enoylpimeloyl-[acp] methyl ester. 3-Hydroxypimeloyl-[acp] methyl ester <=> Enoylpimeloyl-[acp] methyl ester + H2O (R10121, EC 4.2.1.59). Catalysed by 3-hydroxyacyl-[acyl-carrier-protein] dehydratase: SAT0131_02259.
Step 9: Enoylpimeloyl-[acp] methyl ester => Pimeloyl-[acyl-carrier protein] methyl ester. Reaction R10122. No gene is listed for this step.
Step 10: Pimeloyl-[acyl-carrier protein] methyl ester => Pimeloyl-[acyl-carrier protein]. Reaction R09725. No gene is listed for this step.

Further reactions
* Pimelate => Pimeloyl-CoA. ATP + Pimelate + CoA <=> AMP + Diphosphate + Pimeloyl-CoA (R03209, EC 6.2.1.14). Catalysed by 6-carboxyhexanoate--CoA ligase: SAT0131_02618.
* 8-Amino-7-(carboxyamino)nonanoate => Dethiobiotin. 8-Amino-7-(carboxyamino)nonanoate + ATP <=> Dethiobiotin + ADP + Orthophosphate (R12934, EC 6.3.3.3). Catalysed by dethiobiotin synthetase: SAT0131_02622.
* Biotin => Biotinyl-5'-AMP. ATP + Biotin <=> Diphosphate + Biotinyl-5'-AMP (R01074, EC 6.3.4.15). Catalysed by BirA family transcriptional regulator, biotin operon repressor / biotin---[acetyl-CoA-carboxylase] ligase: SAT0131_01545.
* Biotinyl-5'-AMP => Holo-[carboxylase]. Biotinyl-5'-AMP + Apo-[carboxylase] <=> AMP + Holo-[carboxylase] (R05145, EC 6.3.4.15). Catalysed by BirA family transcriptional regulator, biotin operon repressor / biotin---[acetyl-CoA-carboxylase] ligase: SAT0131_01545.

Name of this pathway: Biotin metabolism - Staphylococcus aureus subsp. aureus T0131 (MRSA)
KEGG pathway sut00780
Class: Metabolism > Metabolism of cofactors and vitamins

Modules complete in this genome
* Biotin biosynthesis, pimeloyl-ACP/CoA => biotin (M00123)
* Biotin biosynthesis, BioW pathway, pimelate => pimeloyl-CoA => biotin (M00577)
